biolog_gapfilled (CRISPR-CARB/Rhodobacter_sphaeroides_GEMs): Reactions with no subsystem (part 5 of 5)
Organism: Cereibacter sphaeroides
935 reactions and 742 genes.

725. Glutarate CoA ligase ADP forming (RXN1715_c), EC 6.2.1.6
   ATP_c + CoA_c + Glutarate_c => ADP_c + Glutaryl CoA c + Phosphate_c  (cytosol)
   Genes: RSP_1463

726. 3 Oxopropanoate NAD oxidoreductase (RXN1716_c), EC 1.2.1.15
   H2O_c + 3 Oxopropanoate c + NAD_c <=> 2 H_c + Malonate_c + NADH_c  (cytosol)
   Genes: RSP_2962

727. D Altronate NAD 3 oxidoreductase (RXN1717_c), EC 1.1.1.58
   D Altronate c + NAD_c <=> H_c + NADH_c + D Tagaturonate c  (cytosol)
   Genes: RSP_0480

728. 2 hydroxyglutarate dehydrogenase (RXN1723_c)
   R 2 Hydroxyglutarate c + NAD_c <=> 2 Oxoglutarate c + H_c + NADH_c  (cytosol)
   Genes: RSP_0469

729. D Alanine 2 oxoglutarate aminotransferase (RXN0170_c), EC 2.6.1.21
   2 Oxoglutarate c + D Alanine c => D Glutamate c + Pyruvate_c  (cytosol)
   Genes: RSP_1768 or RSP_3455

730. Pyruvate carbon dioxide ligase ADP forming (RXN0813_c), EC 6.4.1.1
   ATP_c + H2CO3_c + Pyruvate_c => ADP_c + H_c + Oxaloacetate_c + Phosphate_c  (cytosol)
   Genes: RSP_2090

731. D Gluconate NAD 5 oxidoreductase (RXN1724_c), EC 1.1.1.69
   GLCN_c + NADP_c <=> 5 Dehydrogluconate c + H_c + NADPH_c  (cytosol)
   Genes: RSP_7371

732. D galactose NADP 1 oxidoreductase (RXN1725_c), EC 1.1.1.120
   Galactose_c + NADP_c <=> D Galactonolactone c + H_c + NADPH_c  (cytosol)
   Genes: RSP_0351

733. N6 L 1 3 Dicarboxypropyl L lysine NAD oxidoreductase (RXN1728_c), EC 1.5.1.7
   H2O_c + NAD_c + Saccharopine_c <=> 2 Oxoglutarate c + H_c + L Lysine c + NADH_c  (cytosol)
   Genes: RSP_1086

734. taurine 2 oxoglutarate O2 oxidoreductase sulfite forming (RXN0871_c), EC 1.14.11.17
   2 Oxoglutarate c + O2_c + Taurine_c => Aminoacetaldehyde_c + CO2_c + H_c + Sulfite_c + Succinate_c  (cytosol)
   Genes: RSP_4012

735. N6 L 1 3 Dicarboxypropyl L lysine NAD oxidoreductase (RXN1729_c), EC 1.5.1.9
   H2O_c + NAD_c + Saccharopine_c <=> 2 Aminoadipate 6 semialdehyde c + L Glutamate c + H_c + NADH_c  (cytosol)
   Genes: unknown gene

736. L 2 Aminoadipate 6 semialdehyde NAD 6 oxidoreductase (RXN1730_c), EC 1.2.1.31
   2 Aminoadipate 6 semialdehyde c + H2O_c + NAD_c <=> L 2 Aminoadipate c + 2 H_c + NADH_c  (cytosol)
   Genes: RSP_1292

737. L 2 aminoadipate 2 oxoglutarate aminotransferase (RXN1731_c), EC 2.6.1.39
   L 2 Aminoadipate c + 2 Oxoglutarate c <=> 2 Oxoadipate c + L Glutamate c  (cytosol)
   Genes: RSP_1922

738. L Glutamate tRNAGln ligase AMP forming (RXN1408_c), EC 6.1.1.24
   ATP_c + L Glutamate c + tRNAGln_c => AMP_c + Glu tRNAGln c + PPi_c  (cytosol)
   Genes: (RSP_4327 or RSP_4346) and unknown gene

739. 5 Aminopentanoate 2 oxoglutarate aminotransferase (RXN1713_c), EC 2.6.1.48
   5 Aminopentanoate c + 2 Oxoglutarate c <=> L Glutamate c + 5 Oxopentanoate c  (cytosol)
   Genes: unknown gene

740. 5 Glutamyl peptide amino acid 5 glutamyltransferase (RXN1823_c), EC 2.3.2.2
   R S Glutathione c + H2O_c <=> R S Cysteinylglycine c + L Glutamate c  (cytosol)
   Genes: RSP_3272 or RSP_1499

741. rxn12003 (RXN1824_c), EC 3.4.13.3
   R S Cysteinylglycine c + H2O_c <=> R S Alanine c + Glycine_c  (cytosol)
   Genes: RSP_1982 or RSP_1379 or RSP_2899

742. N Benzoylglycine amidohydrolase (RXN0592_c), EC 3.5.1.32
   Hippurate_c + H2O_c <=> Benzoate_c + Glycine_c  (cytosol)
   Genes: RSP_2910

743. Pyruvate decarboxylasebranched chain 2 oxoacid decarboxylase (RXN1737_c)
   2 Oxovalerate c + H_c => Butanal_c + CO2_c  (cytosol)
   Genes: RSP_2637

744. butanal NAD oxidoreductase CoA acylating (RXN1738_c)
   Butanal_c + H2O_c + NAD_c <=> Butyrate_c + 2 H_c + NADH_c  (cytosol)
   Genes: RSP_4003

745. Allantoin_amidohydrolase (RXN1753_c), EC 3.5.2.5
   Allantoin_c + H2O_c <=> Allantoate_c + H_c  (cytosol)
   Genes: RSP_3462

746. Allantoate_amidinohydrolase (RXN1754_c), EC 3.5.3.4
   Allantoate_c + H2O_c <=> Ureidoglycolate_c + Urea_c  (cytosol)
   Genes: RSP_0184

747. L histidine carboxy lyase histamine forming (RXN1755_c), EC 4.1.1.22
   H_c + L Histidine c => CO2_c + Histamine_c  (cytosol)
   Genes: unknown gene

748. Trimetaphosphate_hydrolase (RXN1760_c), EC 3.6.1.2
   H2O_c + Trimetaphosphate_c <=> H_c + Triphosphate_c  (cytosol)
   Genes: unknown gene

749. 3 Hydroxypropionyl CoA hydrolase (RXN1774_c), EC 3.1.2.4
   Hydracrylic_acid + CoA_c + H_c <=> 3 Hydroxypropanoyl CoA c + H2O_c  (cytosol)
   Genes: RSP_0155

750. porphobilinogen 4 2 carboxyethyl 3 carboxymethylpyrrol 2 (RXN0633_c), EC 4.3.1.8
   H2O_c + 4 Porphobilinogen_c => Hydroxymethylbilane_c + 4 NH3_c  (cytosol)
   Genes: RSP_0679

751. Hydroxymethylbilane hydro lyasecyclizing (RXN0638_c), EC 4.2.1.75
   Hydroxymethylbilane_c <=> H2O_c + UroporphyrinogenIII_c  (cytosol)
   Genes: RSP_6208

752. CustomReaction (RXN0669_c)
   Chlorophyllide + H2O_c <=> CPD0665_c  (cytosol)
   Genes: RSP_0284

753. CustomReaction (RXN0690_c)
   H2O_c + Malyl CoA c => CoA_c + H_c + L Malate c  (cytosol)
   Genes: RSP_0970

754. Long chain carboxylate CoA ligase AMP forming (RXN1349_c)
   ATP_c + CoA_c + Octadecanoate (n-C18:0) => Acyl CoA c + AMP_c + PPi_c  (cytosol)
   Genes: RSP_2279

755. Long chain carboxylate CoA ligase AMP forming (RXN1350_c)
   Palmitoleic_acid + ATP_c + CoA_c => Acyl CoA c + AMP_c + PPi_c  (cytosol)
   Genes: RSP_2279

756. acetyl CoA acetoin O acetyltransferase (RXN1712_c)
   ACTN_c + CoA_c + NAD_c => Acetaldehyde_c + Acetyl CoA c + H_c + NADH_c  (cytosol)
   Genes: unknown gene

757. acetyl CoA 2 oxoglutarate C acetyltransferase (RXN1820_c), EC 4.1.3.21
   Acetyl CoA c + 2 Oxoglutarate c + H2O_c => CoA_c + H_c + Homocitrate_c  (cytosol)
   Genes: RSP_0529

758. 2 Hydroxybutyrate NAD oxidoreductase (RXN1776_c), EC 1.1.1.27
   2 Hydroxybutyrate c + NAD_c <=> 2 Oxobutyrate c + H_c + NADH_c  (cytosol)
   Genes: unknown gene

759. Urate_oxidoreductase (RXN1777_c)
   5 Hydroxyisourate c + H_c + NADH_c => H2O_c + NAD_c + Urate_c  (cytosol)
   Genes: unknown gene

760. Inosine 5 monophosphate phosphohydrolase (RXN0715_c), EC 3.1.3.5
   H2O_c + IMP_c => Inosine_c + Phosphate_c  (cytosol)
   Genes: RSP_2545

761. Guanosine 5 monophosphate phosphohydrolase (RXN0716_c), EC 3.1.3.5
   GMP_c + H2O_c => Guanosine_c + Phosphate_c  (cytosol)
   Genes: RSP_2545

762. Xanthosine 5 phosphate phosphohydrolase (RXN0717_c), EC 3.1.3.5
   H2O_c + XMP_c => Phosphate_c + Xanthosine_c  (cytosol)
   Genes: RSP_2545

763. 2 Deoxyadenosine 5 monophosphate phosphohydrolase (RXN0719_c), EC 3.1.3.5
   dAMP_c + H2O_c => Deoxyadenosine_c + Phosphate_c  (cytosol)
   Genes: RSP_2545

764. IMP NAD oxidoreductase (RXN0734_c), EC 1.1.1.205
   H2O_c + IMP_c + NAD_c => H_c + NADH_c + XMP_c  (cytosol)
   Genes: RSP_2868

765. rxn04456 (RXN1783_c)
   5 Hydroxy 2 oxo 4 ureido 2 5 dihydro 1H imidazole 5 carboxylate c + H_c => Allantoin_c + CO2_c  (cytosol)
   Genes: unknown gene

766. hypotaurine NAD oxidoreductase (RXN1802_c), EC 1.8.1.3
   Hypotaurine + H2O_c + NAD_c <=> H_c + NADH_c + Taurine_c  (cytosol)
   Genes: unknown gene

767. Glycerate NAD oxidoreductase (RXN1808_c), EC 1.1.1.60
   Glycerate_c + NAD_c <=> Tartronate semialdehyde c + H_c + NADH_c  (cytosol)
   Genes: RSP_0154 or RSP_3171 or RSP_2846 or RSP_2196

768. 5 Dehydro 4 deoxy D glucarate tartronate semialdehyde lyase (RXN1807_c), EC 4.1.2.20
   5 Dehydro 4 deoxy D glucarate c <=> Tartronate semialdehyde c + Pyruvate_c  (cytosol)
   Genes: RSP_3014

769. taurine pyruvate aminotransferase (RXN1085_c), EC 2.6.1.77
   Pyruvate_c + Taurine_c <=> Sulfoacetaldehyde_c + L Alanine c  (cytosol)
   Genes: RSP_0943

770. alanine_racemase (RXN1814_c), EC 5.1.1.1
   L Alanine c <=> D Alanine c  (cytosol)
   Genes: RSP_2460

771. 3 Mercaptopyruvate cyanide sulfurtransferase (RXN1086_c), EC 2.8.1.2
   Mercaptopyruvate_c + Sulfite_c <=> Pyruvate_c + H2S2O3_c  (cytosol)
   Genes: RSP_0885 or RSP_2738

772. rxn00625 (RXN1310_c)
   S_c + Sulfite_c <=> H2S2O3_c  (cytosol)
   Genes: unknown gene

773. 3 Hydroxybutanoate NAD oxidoreductase (RXN1821_c), EC 1.1.1.30
   R 3 Hydroxybutanoate c + NAD_c <=> Acetoacetate_c + H_c + NADH_c  (cytosol)
   Genes: RSP_2857

774. hydroxyacid oxoacid transhydrogenase (RXN1722_c), EC 1.1.99.24
   S 3 Hydroxybutanoate c + 2 Oxoglutarate c <=> R 2 Hydroxyglutarate c + Acetoacetate_c  (cytosol)
   Genes: unknown gene

775. Xanthosine 5 phosphate L glutamine amido ligase AMP forming (RXN0746_c), EC 6.3.5.2
   ATP_c + L Glutamine c + H2O_c + XMP_c => AMP_c + L Glutamate c + GMP_c + 2 H_c + PPi_c  (cytosol)
   Genes: RSP_0005

776. Inosine 5 triphosphate pyrophosphohydrolase (RXN0741_c), EC 3.6.1.19
   H2O_c + ITP_c => H_c + IMP_c + PPi_c  (cytosol)
   Genes: RSP_2912

777. IMP L aspartate ligase GDP forming (RXN0755_c), EC 6.3.4.4
   L Aspartate c + GTP_c + IMP_c => Adenylosuccinate_c + GDP_c + 2 H_c + Phosphate_c  (cytosol)
   Genes: RSP_0366

778. 2 Deoxyinosine 5 triphosphate pyrophosphohydrolase (RXN0744_c), EC 3.6.1.19
   dITP_c + H2O_c => dIMP_c + H_c + PPi_c  (cytosol)
   Genes: RSP_2912

779. ATP_phosphohydrolase (RXN0765_c), EC 3.6.3.50
   ATP_c + H2O_c => ADP_c + H_c + Phosphate_c  (cytosol)
   Genes: RSP_1222

780. 5 hydroxyisourate amidohydrolase (RXN0766_c), EC 3.5.2.17
   5 Hydroxyisourate c + H2O_c => 5 Hydroxy 2 oxo 4 ureido 2 5 dihydro 1H imidazole 5 carboxylate c + H_c  (cytosol)
   Genes: RSP_1555

781. 2 3 Cyclic UMP 3 nucleotidohydrolase (RXN0779_c), EC 3.1.4.16
   2 3 Cyclic UMP c + H2O_c => 3 UMP c + H_c  (cytosol)
   Genes: RSP_0709

782. Uridine 3 monophosphate phosphohydrolase (RXN0786_c), EC 3.1.3.6
   3 UMP c + H2O_c => Phosphate_c + Uridine_c  (cytosol)
   Genes: RSP_2545

783. 2 3 Cyclic CMP 3 nucleotidohydrolase (RXN0780_c), EC 3.1.4.16
   2 3 Cyclic CMP c + H2O_c => 3 CMP c + H_c  (cytosol)
   Genes: RSP_0709

784. Cytidine 3 phosphate phosphohydrolase (RXN0787_c), EC 3.1.3.6
   3 CMP c + H2O_c => Cytidine + Phosphate_c  (cytosol)
   Genes: RSP_2545

785. Cytidine 3 phosphate phosphohydrolase (RXN1779_c), EC 3.1.3.6
   3 CMP c + H2O_c => Cytidine + Phosphate_c  (cytosol)
   Genes: RSP_2545

786. Thymidylate 5 phosphohydrolase (RXN0784_c), EC 3.1.3.5
   dCMP_c + H2O_c => Deoxycytidine_c + Phosphate_c  (cytosol)
   Genes: RSP_2545

787. S Lactoylglutathione hydrolase (RXN0825_c), EC 3.1.2.6
   H2O_c + R S Lactoylglutathione c => GSH_c + H_c + D Lactate c  (cytosol)
   Genes: RSP_2294 or RSP_0204

788. S Lactoylglutathione methylglyoxal lyase isomerizing (RXN0824_c), EC 4.4.1.5
   R S Lactoylglutathione c <=> GSH_c + 2 Oxopropanal c  (cytosol)
   Genes: RSP_3237 or RSP_0392

789. RX glutathione R transferase (RXN1822_c)
   RX + GSH_c <=> Halide + R S Glutathione c  (cytosol)
   Genes: RSP_0897 or RSP_1144 or RSP_3110 or RSP_3111 or RSP_3377

790. GTP 7 8 8 9 dihydrolase diphosphate forming (RXN0830_c), EC 3.5.4.25
   GTP_c + 3 H2O_c => 2 5 Diamino 6 5 phosphoribosylamino 4 pyrimidineone c + Formate_c + H_c + PPi_c  (cytosol)
   Genes: RSP_0846 and RSP_0757

791. 2 5 Diamino 6 hydroxy 4 5 phosphoribosylamino pyrimidine 2 aminohydrolase (RXN0831_c), EC 3.5.4.26
   2 5 Diamino 6 5 phosphoribosylamino 4 pyrimidineone c + H2O_c => 5 Amino 6 5 phosphoribosylaminouracil c + NH3_c  (cytosol)
   Genes: RSP_0393

792. maltose_glucohydrolase (RXN0841_c), EC 3.2.1.20
   H2O_c + Maltose_c <=> 2 D Glucose c  (cytosol)
   Genes: RSP_1370

793. cellobiose_glucohydrolase (RXN0843_c), EC 3.2.1.21
   CELB_c + H2O_c <=> 2 D Glucose c  (cytosol)
   Genes: RSP_2874

794. Dextrin 6 alpha D glucanohydrolase (RXN1708_c)
   Dextrin_c + 5 H2O_c <=> 6 D Glucose c  (cytosol)
   Genes: RSP_1370

795. Trehalose 6 phosphate phosphohydrolase (RXN0845_c), EC 3.1.3.12
   H2O_c + Trehalose 6 phosphate c => Phosphate_c + TRHL_c  (cytosol)
   Genes: RSP_0949

796. maltose alpha D glucosylmutase (RXN0846_c), EC 5.4.99.16
   Maltose_c <=> TRHL_c  (cytosol)
   Genes: RSP_2446

797. 2 Isopropylmalate hydro lyase (RXN1029_c), EC 4.2.1.33
   2 Isopropylmalate c <=> 2 Isopropylmaleate c + H2O_c  (cytosol)
   Genes: RSP_0863 and RSP_0862

798. 3 Isopropylmalate hydro lyase (RXN1030_c), EC 4.2.1.33
   3 Isopropylmalate c <=> 2 Isopropylmaleate c + H2O_c  (cytosol)
   Genes: RSP_0863 and RSP_0862

799. 2 Methylmalate hydro lyase (RXN1031_c), EC 4.2.1.35
   D Citramalate c <=> Citraconate + H2O_c  (cytosol)
   Genes: RSP_0863 and RSP_0862

800. Pyridoxamine 5 phosphate oxygen oxidoreductase deaminating (RXN1062_c), EC 1.4.3.5
   H2O_c + O2_c + Pyridoxamine phosphate c => H2O2_c + NH3_c + Pyridoxal phosphate c  (cytosol)
   Genes: RSP_2345

801. Hydorogen peroxide hydrogen peroxide oxidoreductase (RXN0472_c), EC 1.11.1.6
   H2O2_c + Methanol_c => Formaldehyde_c + 2 H2O_c  (cytosol)
   Genes: RSP_2380 or RSP_2779

802. Pyridoxamine oxygen oxidoreductase deaminating (RXN1064_c), EC 1.4.3.5
   H2O_c + O2_c + PM_c => H2O2_c + NH3_c + Pyridoxal_c  (cytosol)
   Genes: RSP_2345

803. Urate oxygen oxidoreductase (RXN1293_c), EC 1.7.3.3
   H2O_c + O2_c + Urate_c <=> 5 Hydroxyisourate c + H2O2_c  (cytosol)
   Genes: unknown gene

804. 4 imidazolone 5 propanoate oxygen oxidoreductase (RXN1088_c), EC 1.14.13.-, 1.17.3.2
   4 Imidazolone 5 propanoate c + H2O_c + O2_c => Hydantoin propionate c + H2O2_c  (cytosol)
   Genes: RSP_2607

805. rxn03329 (RXN1089_c)
   Hydantoin propionate c + H2O_c => N Carbamyl L glutamate c  (cytosol)
   Genes: unknown gene

806. L methionine methanethiol lyase deaminating2 oxobutanoate forming (RXN1096_c), EC 4.4.1.11
   H2O_c + L Methionine c => 2 Oxobutyrate c + MTTL_c + NH3_c  (cytosol)
   Genes: RSP_1851

807. L Histidinol phosphate phosphohydrolase (RXN1272_c), EC 3.1.3.15
   H2O_c + L histidinol phosphate c => L Histidinol c + Phosphate_c  (cytosol)
   Genes: RSP_2246

808. pyrimidine phosphatase (RXN1288_c), EC 3.1.3.-
   5 Amino 6 5 phosphoribitylaminouracil c + H2O_c => 4 1 D Ribitylamino 5 aminouracil c + Phosphate_c  (cytosol)
   Genes: unknown gene

809. UDP 2 3 diacylglucosamine hydrolase (RXN1289_c), EC 3.6.1.-
   H2O_c + UDP 2 3 bis3 hydroxytetradecanoylglucosamine c => 2 H_c + Lipid X c + UMP_c  (cytosol)
   Genes: unknown gene

810. Sulfite oxygen oxidoreductase (RXN1311_c), EC 1.8.3.1
   H2O_c + O2_c + Sulfite_c => H2O2_c + Sulfate_c  (cytosol)
   Genes: RSP_1410 and RSP_1411 Closed in the default model.

811. guanosine 3 5 bisdiphosphate 3 diphosphohydrolase (RXN1312_c), EC 3.1.7.2
   Guanosine 3 5 bisdiphosphate c + H2O_c => GDP_c + PPi_c  (cytosol)
   Genes: RSP_1670

812. 2 Amino 4 hydroxy 6 erythro 1 2 3 trihydroxypropyldihydropteridine triphosphate phosphohydrolase alkaline optimum (RXN1342_c)
   Dihydroneopterin_c + 3 H2O_c => CPD0522 + 3 H_c + 3 Phosphate_c  (cytosol)
   Genes: unknown gene

813. 2 Amino 4 hydroxy 6 D erythro 1 2 3 trihydroxypropyl 7 8 (RXN0324_c)
   CPD0522 <=> 6 hydroxymethyl dihydropterin c + Glycolaldehyde_c  (cytosol)
   Genes: RSP_1861

814. CustomReaction (RXN1353_c)
   6 ATP_c + 3 CMP KDO c + 3 H2O_c + Lauroyl KDO2 lipid IVA c + Myristoyl ACP c + 2 Phosphatidylethanolamine_c + 3 Sedoheptulose7 phosphate c + 2 UDP glucose c => 2 1 2 Diacyl sn glycerol c + ACP + LPS_c + 9 ADP_c + 2 CDP_c + CMP_c + 11 H_c + 3 Phosphate_c + 3 PPi_c + 2 UDP_c  (cytosol)
   Genes: unknown gene

815. CustomReaction (RXN1397_c)
   Mg Protoporphyrin IX 13 monomethyl ester c + H2O_c => Divinylprotochlorophyllide + 6 H_c  (cytosol)
   Genes: RSP_0281

816. Guanosine 3 diphosphate 5 triphosphate 5 phosphohydrolase (RXN1402_c), EC 3.6.1.40
   Guanosine 5 triphosphate 3 diphosphate c + H2O_c => Guanosine 3 5 bisdiphosphate c + H_c + Phosphate_c  (cytosol)
   Genes: RSP_2771 or RSP_0782

817. Tyramine oxygen oxidoreductasedeaminatingflavin containing (RXN1710_c), EC 1.4.3.21
   H2O_c + O2_c + Tyramine_c => 4 Hydroxyphenylacetaldehyde c + H2O2_c + NH3_c  (cytosol)
   Genes: unknown gene

818. Glycyl L Proline dipeptidase (RXN1732_c)
   CPD1342 + H2O_c => Glycine_c + L Proline c  (cytosol)
   Genes: RSP_1982 or RSP_1379 or RSP_2899

819. L Proline tRNAPro ligase AMP forming (RXN0069_c), EC 6.1.1.15
   ATP_c + L Proline c + tRNAPro_c => AMP_c + PPi_c + L Prolyl tRNAPro c  (cytosol)
   Genes: RSP_0778 and (RSP_4311 or RSP_4313 or RSP_4331)

820. proline_racemase (RXN0090_c), EC 5.1.1.4
   L Proline c <=> D Proline c  (cytosol)
   Genes: RSP_3519

821. L Alanyl Glycine dipeptidase (RXN1733_c)
   L alanylglycine c + H2O_c => L Alanine c + Glycine_c  (cytosol)
   Genes: RSP_1982 or RSP_1379 or RSP_2899

822. Glycyl L Aspartic Acid dipeptidase (RXN1734_c)
   CPD1348 + H2O_c => L Aspartate c + Glycine_c  (cytosol)
   Genes: RSP_1982 or RSP_1379 or RSP_2899

823. L aspartate oxygen oxidoreductase (RXN1315_c), EC 1.4.3.16
   L Aspartate c + O2_c => H2O2_c + H_c + Iminoaspartate_c  (cytosol)
   Genes: RSP_3147

824. L Aspartate tRNAAsp ligase AMP forming (RXN1407_c), EC 6.1.1.23
   L Aspartate c + ATP_c + tRNAAsn_c => Asp tRNAAsn c + AMP_c + PPi_c  (cytosol)
   Genes: RSP_4299 and unknown gene

825. asparaginaseglutaminaseamidase (RXN1735_c)
   CPD1351 + H2O_c => H_c + NH3_c + Succinate_c  (cytosol)
   Genes: RSP_3949

826. asparaginaseglutaminaseamidase (RXN1736_c)
   CPD1354 + H2O_c => L Alanine c + NH3_c  (cytosol)
   Genes: RSP_3949

827. Met Ala dipeptidase (RXN1739_c)
   CPD1378 + H2O_c => L Alanine c + L Methionine c  (cytosol)
   Genes: RSP_1982 or RSP_1379 or RSP_2899

828. methionine_racemase (RXN1798_c), EC 5.1.1.2
   L Methionine c <=> D Methionine c  (cytosol)
   Genes: unknown gene

829. Gly Met dipeptidase (RXN1740_c)
   Gly Met c + H2O_c => Glycine_c + L Methionine c  (cytosol)
   Genes: RSP_1982 or RSP_1379 or RSP_2899

830. Gly Glu dipeptidase (RXN1741_c)
   CPD1384 + H2O_c => L Glutamate c + Glycine_c  (cytosol)
   Genes: RSP_1982 or RSP_1379 or RSP_2899

831. Gly Gln dipeptidase (RXN1742_c)
   Gly Gln c + H2O_c => L Glutamine c + Glycine_c  (cytosol)
   Genes: RSP_1982 or RSP_1379 or RSP_2899

832. chorismate pyruvate lyase amino accepting anthranilate forming (RXN0600_c), EC 4.1.3.27
   Chorismate_c + L Glutamine c => Anthranilate_c + L Glutamate c + H_c + Pyruvate_c  (cytosol)
   Genes: (RSP_2004 and RSP_2002) or (RSP_2004 and RSP_0244)

833. Gly Asn dipeptidase (RXN1743_c)
   CPD1390 + H2O_c => L Asparagine c + Glycine_c  (cytosol)
   Genes: RSP_1982 or RSP_1379 or RSP_2899

834. Asparagine_racemase (RXN1758_c)
   D Asparagine c <=> L Asparagine c  (cytosol)
   Genes: unknown gene

835. Ala Thr dipeptidase (RXN1744_c)
   CPD1393 + H2O_c => L Alanine c + L Threonine c  (cytosol)
   Genes: RSP_1982 or RSP_1379 or RSP_2899

836. L Threonine tRNAThr ligase AMP forming (RXN0059_c), EC 6.1.1.3
   ATP_c + L Threonine c + tRNAThr_c => AMP_c + PPi_c + L Threonyl tRNAThr c  (cytosol)
   Genes: RSP_0385 and (RSP_4318 or RSP_4335)

837. L threonine ammonia lyase 2 oxobutanoate forming (RXN0386_c), EC 4.3.1.19
   L Threonine c => 2 Oxobutyrate c + NH3_c  (cytosol)
   Genes: RSP_2252

838. L threonine acetaldehyde lyase glycine forming (RXN0390_c), EC 4.1.2.5
   L Threonine c => Acetaldehyde_c + Glycine_c  (cytosol)
   Genes: RSP_1448 or RSP_2302

839. Ala Leu dipeptidase (RXN1745_c)
   Ala Leu c + H2O_c => L Alanine c + L Leucine c  (cytosol)
   Genes: RSP_1982 or RSP_1379 or RSP_2899

840. L Leucine tRNALeu ligase AMP forming (RXN0065_c), EC 6.1.1.4
   ATP_c + L Leucine c + tRNALeu_c => AMP_c + L Leucyl tRNA c + PPi_c  (cytosol)
   Genes: RSP_0840 and (RSP_4301 or RSP_4321 or RSP_4332 or RSP_4338)

841. Ala His dipeptidase (RXN1746_c)
   Ala His c + H2O_c => L Alanine c + L Histidine c  (cytosol)
   Genes: RSP_1982 or RSP_1379 or RSP_2899

842. L Histidine tRNAHis ligase AMP forming (RXN0070_c), EC 6.1.1.21
   ATP_c + L Histidine c + tRNAHis_c => AMP_c + L Histidyl tRNAHis c + PPi_c  (cytosol)
   Genes: RSP_3550 and RSP_3551

843. L histidine ammonia lyase urocanate forming (RXN0442_c), EC 4.3.1.3
   L Histidine c => NH3_c + Urocanate_c  (cytosol)
   Genes: RSP_2935

844. Ala Glu dipeptidase (RXN1747_c)
   CPD1402 + H2O_c => L Alanine c + L Glutamate c  (cytosol)
   Genes: RSP_1982 or RSP_1379 or RSP_2899

845. Ala Gln dipeptidase (RXN1748_c)
   Ala Gln c + H2O_c => L Alanine c + L Glutamine c  (cytosol)
   Genes: RSP_1982 or RSP_1379 or RSP_2899

846. Ala Asp dipeptidase (RXN1749_c)
   CPD1408 + H2O_c => L Alanine c + L Aspartate c  (cytosol)
   Genes: RSP_1982 or RSP_1379 or RSP_2899

847. L Cysteine hydrogen sulfide lyase deaminating pyruvate forming (RXN1750_c), EC 4.1.99.1
   L Cysteine c + H2O_c => H2S_c + NH3_c + Pyruvate_c  (cytosol)
   Genes: RSP_0871

848. O acetyl L homoserine methanethiol (RXN0166_c), EC 4.2.99.10
   O Acetyl L homoserine c + H2S_c => Acetate_c + H_c + Homocysteine_c  (cytosol)
   Genes: RSP_4161 or RSP_2431 or RSP_2917

849. asparaginaseglutaminaseamidase (RXN1751_c)
   CPD1411 + H2O_c => D Lactate c + NH3_c  (cytosol)
   Genes: RSP_3949

850. asparaginaseglutaminaseamidase (RXN1752_c)
   CPD1414 + H2O_c => L Lactate c + NH3_c  (cytosol)
   Genes: RSP_3949

851. Glycerol 2 phosphate phosphohydrolase (RXN1761_c), EC 3.1.3.19
   Glycerol 2 phosphate c + H2O_c => Glycerol_c + H_c + Phosphate_c  (cytosol)
   Genes: unknown gene

852. Alkaline_phosphatase (RXN1763_c)
   Phosphoarginine_c + H2O_c => L Arginine c + Phosphate_c  (cytosol)
   Genes: unknown gene

853. D O Phosphoserine phosphohydrolase (RXN1764_c), EC 3.1.3.3
   H2O_c + D O Phosphoserine c => Phosphate_c + D Serine c  (cytosol)
   Genes: RSP_1350

854. serine_racemase (RXN1756_c), EC 5.1.1.10
   L Serine c <=> D Serine c  (cytosol)
   Genes: unknown gene

855. Alkaline_phosphatase (RXN1765_c)
   H2O_c + Phosphotyrosine_c => H_c + Phosphate_c + L Tyrosine c  (cytosol)
   Genes: unknown gene

856. L Tyrosine tRNATyr ligase AMP forming (RXN0072_c), EC 6.1.1.1
   ATP_c + tRNATyr_c + L Tyrosine c => AMP_c + PPi_c + L Tyrosyl tRNATyr c  (cytosol)
   Genes: RSP_4041

857. L tyrosine ammonia lyase trans p hydroxycinnamate forming (RXN0495_c), EC 4.3.1.23
   L Tyrosine c => 4 Coumarate c + NH3_c  (cytosol)
   Genes: RSP_3574

858. N Phosphocreatine hydrolase (RXN1766_c), EC 3.9.1.1
   Phosphocreatine + H2O_c => Creatine + Phosphate_c  (cytosol)
   Genes: unknown gene

859. Phosphoethanolamine_phosphohydrolase (RXN1767_c), EC 3.1.3.75
   Phosphoethanolamine_c + H2O_c => Aminoethanol_c + H_c + Phosphate_c  (cytosol)
   Genes: unknown gene

860. ethanolamine ammonia lyase acetaldehyde forming (RXN1721_c), EC 4.3.1.7
   Aminoethanol_c => Acetaldehyde_c + NH3_c  (cytosol)
   Genes: unknown gene

861. 2 Deoxy D glucose 6 phosphate phosphohydrolase (RXN1771_c), EC 3.1.3.68
   2 Deoxy D glucose 6 phosphate c + H2O_c => 2 Deoxy D glucose c + Phosphate_c  (cytosol)
   Genes: unknown gene

862. Guanosine 3 phosphate phosphohydrolase (RXN1778_c), EC 3.1.3.6
   Gp_c + H2O_c => Guanosine_c + Phosphate_c  (cytosol)
   Genes: RSP_2545

863. Phosphonoacetate_phosphonohydrolase (RXN1787_c), EC 3.11.1.2
   Fosfonet + H2O_c => Acetate_c + H_c + Phosphate_c  (cytosol)
   Genes: unknown gene

864. Thiamin_hydrolase (RXN1816_c), EC 3.5.99.2
   H2O_c + Thiamin_c => Toxopyrimidine_c + 4 Methyl 5 2 hydroxyethyl thiazole c + H_c  (cytosol)
   Genes: RSP_3694

865. RXN1825_c
   H2O_c + Adenosine 3 5 bisphosphate c => AMP_c + Phosphate_c  (cytosol)
   Genes: RSP_1161

866. rxn02265 (RXN0639_c)
   Hydroxymethylbilane_c => H2O_c + UroporphyrinogenI_c  (cytosol)
   Genes: unknown gene

867. L Lysine tRNALys ligase AMP forming (RXN0067_c), EC 6.1.1.6
   ATP_c + L Lysine c + tRNALys_c => AMP_c + L Lysyl tRNA c + PPi_c  (cytosol)
   Genes: RSP_0584 and (RSP_0478 or RSP_4329)

868. L Lysine 2 3 aminomutase (RXN0471_c), EC 5.4.3.2
   L Lysine c <=> L beta Lysine c  (cytosol)
   Genes: RSP_3227

869. lysine_racemase (RXN1757_c), EC 5.1.1.9
   L Lysine c <=> D Lysine c  (cytosol)
   Genes: unknown gene

870. ATP oxaloacetate carboxy lyase (RXN0812_c), EC 4.1.1.49
   ATP_c + Oxaloacetate_c => ADP_c + CO2_c + Phosphoenolpyruvate_c  (cytosol)
   Genes: RSP_1680

871. D Galacturonate aldose ketose isomerase (RXN1718_c), EC 5.3.1.12
   D Galacturonate c <=> D Tagaturonate c  (cytosol)
   Genes: RSP_0488

872. UDP N acetylmuramoyl L alanyl gamma D glutamyl meso 2 6 diaminopimeloyl D alanyl D alanine undecaprenyl phosphate phospho N acetylmuramoyl pentapeptide transferase (RXN0583_c), EC 2.7.8.13
   Undecaprenylphosphate_c + UDP N acetylmuramoyl L alanyl D glutamyl 6 carboxy L lysyl D alanyl D alanine c => 4 H_c + Undecaprenyl diphospho N acetylmuramoyl L alanyl D glutamyl meso 2 6 diaminopimeloyl D alanyl D alanine c + UMP_c  (cytosol)
   Genes: RSP_2101

873. UMP diphosphate phospho alpha D ribosyltransferase (RXN0798_c), EC 2.4.2.9
   PRPP_c + Uracil_c => PPi_c + UMP_c  (cytosol)
   Genes: RSP_1598

874. CustomReaction (RXN1318_c)
   FMNH2_c + O2_c => Dimethylbenzimidazole_c + D Erythrose4 phosphate c + H2O_c  (cytosol)
   Genes: RSP_3218

875. L serine ammonia lyase (RXN0407_c), EC 4.3.1.17
   L Serine c => NH3_c + Pyruvate_c  (cytosol)
   Genes: RSP_0361 or RSP_2252

876. L serine hydro lyase adding indole L tryptophan forming (RXN0604_c), EC 4.2.1.20
   indol_c + L Serine c => H2O_c + L Tryptophan c  (cytosol)
   Genes: RSP_3585

877. L Tryptophan tRNATrp ligase AMP forming (RXN0073_c), EC 6.1.1.2
   ATP_c + tRNATrp_c + L Tryptophan c => AMP_c + PPi_c + L Tryptophanyl tRNATrp c  (cytosol)
   Genes: RSP_1808

878. S 4 Amino 5 oxopentanoate 4 5 aminomutase (RXN0637_c), EC 5.4.3.8
   5 Aminolevulinate c <=> L Glutamate1 semialdehyde c  (cytosol)
   Genes: RSP_1569

879. chorismate pyruvate lyase 4 hydroxybenzoate forming (RXN1409_c), EC 4.1.3.40
   Chorismate_c => 4 Hydroxybenzoate c + Pyruvate_c  (cytosol)
   Genes: unknown gene

880. all trans octaprenyl diphosphate 4 hydroxybenzoate 3 octaprenyltransferase (RXN1021_c), EC 2.5.1.-
   4 Hydroxybenzoate c + Farnesylfarnesylgeraniol_c => 3 Octaprenyl 4 hydroxybenzoate c + PPi_c  (cytosol)
   Genes: RSP_1008

881. D erythro 1 Imidazol 4 ylglycerol 3 phosphate hydro lyase (RXN0437_c), EC 4.2.1.19
   D erythro imidazol glycerol phosphate c => H2O_c + imidazole acetol phosphate c  (cytosol)
   Genes: RSP_2246

882. protoporphyrinogen IX oxygen oxidoreductase (RXN0661_c)
   3 O2_c + ProtoporphyrinogenIX_c => 3 H2O2_c + Protoporphyrin_c  (cytosol)
   Genes: RSP_1508

883. Malate NAD oxidoreductase decarboxylating (RXN0425_c), EC 1.1.1.83
   D Malate c + NAD_c => CO2_c + NADH_c + Pyruvate_c  (cytosol)
   Genes: RSP_3389 or RSP_3388

884. S 3 Hydroxybutanoyl CoA NAD oxidoreductase (RXN0588_c), EC 1.1.1.35
   S 3 Hydroxybutyryl CoA c + NAD_c => Acetoacetyl CoA c + H_c + NADH_c  (cytosol)
   Genes: RSP_1687 or RSP_2196

885. NAD dependent threonine 4 phosphate dehydrogenase (RXN1069_c), EC 1.1.1.262
   NAD_c + 4 Phosphonooxy threonine c => 3 Amino 2 oxopropyl phosphate c + CO2_c + NADH_c  (cytosol)
   Genes: RSP_2904

886. L arogenate NAD oxidoreductase (RXN1078_c), EC 1.3.1.79
   Pretyrosine_c + NAD_c => CO2_c + NADH_c + L Tyrosine c  (cytosol)
   Genes: RSP_6215

887. ATP GTP 3 diphosphotransferase (RXN0753_c), EC 2.7.6.5
   ATP_c + GTP_c => AMP_c + Guanosine 5 triphosphate 3 diphosphate c + H_c  (cytosol)
   Genes: RSP_1670

888. Cysteine_racemase (RXN1769_c), EC 5.1.1.10
   L Cysteine c <=> D Cysteine c  (cytosol)
   Genes: unknown gene

889. Carbamoyl phosphate L ornithine carbamoyltransferase (RXN1082_c), EC 2.1.3.3
   Carbamoylphosphate_c + Ornithine_c => Citrulline_c + H_c + Phosphate_c  (cytosol)
   Genes: RSP_2009

890. UDP glucose 4 epimerase (RXN0352_c), EC 5.1.3.2
   UDP glucose c <=> UDP galactose c  (cytosol)
   Genes: RSP_0159 or RSP_0520 or RSP_3989 or RSP_0652

891. L Valine tRNAVal ligase AMP forming (RXN0064_c), EC 6.1.1.9
   ATP_c + tRNAVal_c + L Valine c => AMP_c + PPi_c + L Valyl tRNAVal c  (cytosol)
   Genes: RSP_1989 and (RSP_4309 or RSP_4328 or RSP_4337)

892. L Isoleucine tRNAIle ligase AMP forming (RXN0066_c), EC 6.1.1.5
   ATP_c + L Isoleucine c + tRNAIle_c => AMP_c + L Isoleucyl tRNAIle c + PPi_c  (cytosol)
   Genes: RSP_0568 and (RSP_4324 or RSP_4348 or RSP_4353)

893. L Phenylalanine tRNAAla ligase AMP forming (RXN0071_c), EC 6.1.1.20
   ATP_c + L Phenylalanine c + tRNAPhe_c => AMP_c + L Phenylalanyl tRNAPhe c + PPi_c  (cytosol)
   Genes: RSP_1761 and RSP_1763

894. ATP D fructose 1 phosphate 6 phosphotransferase (RXN0350_c), EC 2.7.1.56
   ATP_c + D fructose 1 phosphate c => ADP_c + D fructose 1 6 bisphosphate c + H_c  (cytosol)
   Genes: RSP_1787

895. ATP pantothenate 4 phosphotransferase (RXN0528_c), EC 2.7.1.33
   ATP_c + N Pantothenoylcysteine c => R 4 Phosphopantothenoyl L cysteine c + ADP_c + 2 H_c  (cytosol)
   Genes: RSP_2533

896. 2 Formamido N1 5 phosphoribosylacetamidine cyclo ligase (RXN0704_c), EC 6.3.3.1
   ATP_c + 5 Phosphoribosylformylglycinamidine c => ADP_c + AIR_c + 2 H_c + Phosphate_c  (cytosol)
   Genes: RSP_1969

897. 5 amino 1 5 phospho D ribosylimidazole carbon dioxide ligase ADP forming (RXN0705_c), EC 6.3.4.18
   AIR_c + ATP_c + H2CO3_c => 5 phosphoribosyl 5 carboxyaminoimidazole c + ADP_c + H_c + Phosphate_c  (cytosol)
   Genes: RSP_1570

898. 5 carboxyamino 1 5 phospho D ribosylimidazole carboxymutase (RXN0706_c), EC 5.4.99.18
   5 phosphoribosyl 5 carboxyaminoimidazole c <=> 5 Phosphoribosyl 4 carboxy 5 aminoimidazole c  (cytosol)
   Genes: RSP_1571

899. Succinyl CoA L homoserine O succinyltransferase (RXN0159_c), EC 2.3.1.46
   L Homoserine c + Succinyl CoA c => CoA_c + O Succinyl L homoserine c  (cytosol)
   Genes: RSP_0010

900. methylmalonyl CoA CoA carbonylmutase (RXN0684_c), EC 5.4.99.2
   L methylmalonyl CoA c <=> Succinyl CoA c  (cytosol)
   Genes: RSP_2192

901. D arabinose 5 phosphate aldose ketose isomerase (RXN1097_c), EC 5.3.1.13
   D Arabinose5 phosphate c <=> D Ribulose5 phosphate c  (cytosol)
   Genes: RSP_1153

902. 2 Phospho D glycerate 2 3 phosphomutase (RXN0419_c), EC 5.4.2.4
   2 Phospho D glycerate c <=> 3 Phosphoglycerate c  (cytosol)
   Genes: RSP_0934

903. citrate oxaloacetate lyase forming acetate from the pro S (RXN0144_c), EC 4.1.3.6
   Citrate_c => Acetate_c + Oxaloacetate_c  (cytosol)
   Genes: RSP_1771 or RSP_0970

904. citrate_hydroxymutase (RXN0147_c), EC 4.2.1.3
   Citrate_c <=> Isocitrate_c  (cytosol)
   Genes: RSP_1806

905. S 3 Hydroxybutanoyl CoA hydro lyase (RXN0307_c), EC 4.2.1.17
   S 3 Hydroxybutyryl CoA c => Crotonyl CoA c + H2O_c  (cytosol)
   Genes: RSP_2196

906. D Mannose 6 phosphate 1 6 phosphomutase (RXN0346_c), EC 5.4.2.8
   D mannose 6 phosphate c <=> D Mannose1 phosphate c  (cytosol)
   Genes: RSP_0835 or RSP_4052

907. R tartrate hydro lyase oxaloacetate forming (RXN0429_c), EC 4.2.1.81
   Tartrate_c => H2O_c + Oxaloacetate_c  (cytosol)
   Genes: RSP_3146 and RSP_3145

908. N R Pantothenoyl L cysteine carboxy lyase (RXN0534_c), EC 4.1.1.30
   N Pantothenoylcysteine c => CO2_c + Pantetheine_c  (cytosol)
   Genes: unknown gene

909. D altronate hydro lyase 2 dehydro 3 deoxy D gluconate forming (RXN0541_c), EC 4.2.1.7
   D Altronate c => 2 keto 3 deoxygluconate c + H2O_c  (cytosol)
   Genes: RSP_1610

910. D mannonate hydro lyase (RXN0542_c), EC 4.2.1.8
   D Mannonate c => 2 keto 3 deoxygluconate c + H2O_c  (cytosol)
   Genes: RSP_0773

911. D xylose aldose ketose isomerase (RXN0546_c), EC 5.3.1.5
   Xylose_c <=> D Lyxulose c  (cytosol)
   Genes: RSP_1176

912. N 5 Phospho beta D ribosylanthranilate ketol isomerase (RXN0602_c), EC 5.3.1.24
   N 5 phosphoribosyl anthranilate c <=> 1 2 carboxyphenylamino 1 deoxyribulose 5 phosphate c  (cytosol)
   Genes: RSP_3587

913. CustomReaction (RXN0693_c)
   Citramalyl CoA c => Acetyl CoA c + Pyruvate_c  (cytosol)
   Genes: RSP_2330

914. CustomReaction (RXN0694_c)
   Citramalyl CoA c => L erythro 3 Methylmalyl CoA c  (cytosol)
   Genes: unknown gene

915. S Dihydroorotate oxygen oxidoreductase (RXN0789_c), EC 1.3.99.11
   S Dihydroorotate c + O2_c => H2O2_c + Orotate_c  (cytosol)
   Genes: RSP_0957

916. S 3 hydroxy 3 methylglutaryl CoA acetoacetate lyase (RXN0868_c), EC 4.1.3.4
   HMG CoA c => Acetoacetate_c + Acetyl CoA c + H_c  (cytosol)
   Genes: RSP_2510

917. S 3 Hydroxybutanoyl CoA 3 epimerase (RXN1051_c), EC 5.1.2.3
   S 3 Hydroxybutyryl CoA c <=> R 3 Hydroxybutanoyl CoA c  (cytosol)
   Genes: RSP_2196

918. Crotonyl CoA hydratase (RXN0680_c), EC 4.2.1.55
   R 3 Hydroxybutanoyl CoA c => Crotonyl CoA c + H2O_c  (cytosol)
   Genes: unknown gene

919. 3R 3 Hydroxybutanoyl CoA hydro lyase (RXN1812_c), EC 4.2.1.55
   R 3 Hydroxybutanoyl CoA c => Crotonyl CoA c + H2O_c  (cytosol)
   Genes: RSP_1340

920. Pyridoxine oxygen oxidoreductase deaminating (RXN1065_c), EC 1.1.3.12
   O2_c + Pyridoxol_c => H2O2_c + Pyridoxal_c  (cytosol)
   Genes: RSP_2345

921. D gluconate hydro lyase 2 dehydro 3 deoxy D gluconate forming (RXN1322_c), EC 4.2.1.39
   GLCN_c => 2 keto 3 deoxygluconate c + H2O_c  (cytosol)
   Genes: unknown gene

922. L glutamate 5 semialdehyde dehydratase (RXN1356_c)
   L Glutamate5 semialdehyde c => 1 Pyrroline 5 carboxylate c + H2O_c + H_c  (cytosol)
   Genes: unknown gene

923. S S tartrate hydro lyase oxaloacetate forming (RXN1705_c)
   CPD1276 => H2O_c + Oxaloacetate_c  (cytosol)
   Genes: RSP_3384

924. Sucrose_glucosylmutase (RXN1706_c), EC 5.4.99.11
   Sucrose_c <=> Palatinose_c  (cytosol)
   Genes: unknown gene

925. L threonine O 3 phosphate carboxy lyase (RXN1791_c), EC 4.1.1.81
   L Threonine phosphate c => R 1 Aminopropan 2 yl phosphate c + CO2_c  (cytosol)
   Genes: RSP_0789

926. D galactarate hydro lyase (RXN1806_c), EC 4.2.1.42
   D Mucic acid c => 5 Dehydro 4 deoxy D glucarate c + H2O_c  (cytosol)
   Genes: RSP_1610

927. UDP glucuronate 5 epimerase (RXN0047_c), EC 5.1.3.12
   UDPglucuronate_c <=> UDP L iduronate c  (cytosol)
   Genes: RSP_3926

928. D Ribulose 1 5 bisphosphate oxygenase (RXN0111_c), EC 4.1.1.39
   O2_c + D Ribulose 1 5 bisphosphate c => 2 Phosphoglycolate c + 3 Phosphoglycerate c + 2 H_c  (cytosol)
   Genes: (RSP_1282 and RSP_1281) or RSP_3271

929. Geranyl diphosphate isopentenyl diphosphate geranyltrans transferase (RXN0114_c), EC 2.5.1.1
   Geranyldiphosphate_c + Isopentenyldiphosphate_c => Farnesyldiphosphate_c + PPi_c  (cytosol)
   Genes: RSP_0265 or RSP_1135

930. 2E 6E farnesyl diphosphate isopentenyl diphosphate farnesyltranstransferase adding 5 isopentenyl units (RXN0880_c)
   Farnesyldiphosphate_c + 5 Isopentenyldiphosphate_c => Farnesylfarnesylgeraniol_c + 5 PPi_c  (cytosol)
   Genes: RSP_0750

931. Dimethylallyl diphosphate isopentenyl diphosphate dimethylallyltranstransferase (RXN0115_c), EC 2.5.1.1
   DMAPP_c + Isopentenyldiphosphate_c => Geranyldiphosphate_c + PPi_c  (cytosol)
   Genes: RSP_0265 or RSP_1135

932. poly N acetyl D glucosaminyl 1 4 N acetyl D (RXN0572_c)
   Undecaprenyl diphospho N acetylmuramoyl N acetylglucosamine L ala D glu meso 2 6 diaminopimeloyl D ala D ala c => GlcNAc 1 4 Mur2Acoyl L Ala g D Glu A2pm D Ala D Alan diphosphoundecaprenol c + Bactoprenyl diphosphate c  (cytosol)
   Genes: RSP_2326 and RSP_2098 and RSP_0550

933. Isopentenyl diphosphate delta3 delta2 isomerase (RXN0668_c), EC 5.3.3.2
   Isopentenyldiphosphate_c <=> DMAPP_c  (cytosol)
   Genes: RSP_0276

934. Pyridoxine 5 phosphate oxygen oxidoreductase (RXN1063_c), EC 1.4.3.5
   O2_c + Pyridoxine phosphate c => H2O2_c + Pyridoxal phosphate c  (cytosol)
   Genes: RSP_2345

935. CustomReaction (RXN1441_c)
   Glycogen_c =>  (cytosol)
   Genes: unknown gene